One subsystem of Lactobacillus backii strain VTT E-123217 (Tjmoutinho/Lactobacillus), a genome-scale metabolic model of Loigolactobacillus backii: 9 reactions and 13 genes.
The model file names no subsystems; reactions are grouped by the subsystem or pathway that their identifiers have in BiGG, VMH, KEGG or MetaCyc, so a group may be only a fragment of its pathway.

1. (S)-2-Methyl-3-oxopropanoyl-CoA:pyruvate carboxyltransferase, EC 2.1.3.1
   Pyruvate + D-methylmalonyl-CoA ⇌ Oxaloacetate + Propionyl-CoA  (cytosol)
   Genes: 375175__SBML_DOTTSBML_DOT__peg_._1592

2. Malonyl-CoA:pyruvate carboxytransferase, EC 2.1.3.1
   Pyruvate + Malonyl-CoA ⇌ Acetyl-CoA + Oxaloacetate  (cytosol)
   Genes: 375175__SBML_DOTTSBML_DOT__peg_._1592

3. propanoyl-CoA:formate C-propanoyltransferase, EC 2.3.1.-, 2.3.1.54
   CoA + 2-Oxobutyrate ⇌ Formate + Propionyl-CoA  (cytosol)
   Genes: 375175__SBML_DOTTSBML_DOT__peg_._1574 or 375175__SBML_DOTTSBML_DOT__peg_._2394

4. propanoyl-CoA:phosphate propanoyltransferase, EC 2.3.1.-, 2.3.1.222, 2.3.1.8
   Phosphate + Propionyl-CoA ⇌ CoA + Propionyl phosphate  (cytosol)
   Genes: 375175__SBML_DOTTSBML_DOT__peg_._2084

5. ATP:propanoate phosphotransferase, EC 2.7.2.1, 2.7.2.15
   ATP + Propionate ⇌ ADP + Propionyl phosphate  (cytosol)
   Genes: 375175__SBML_DOTTSBML_DOT__peg_._2059 or 375175__SBML_DOTTSBML_DOT__peg_._343 or 375175__SBML_DOTTSBML_DOT__peg_._618

6. 3-oxopropanoate:NADP+ oxidoreductase (CoA-malonylating), EC 1.2.1.-, 1.2.1.18, 1.2.1.75
   NADP + CoA + 3-Oxopropanoate ⇌ NADPH + H+ + Malonyl-CoA  (cytosol)
   Genes: 375175__SBML_DOTTSBML_DOT__peg_._297

7. (S)-Methylmalonyl-CoA hydrolase, EC 3.1.2.17
   H2O + D-methylmalonyl-CoA ⇌ CoA + H+ + Methylmalonate  (cytosol)
   Genes: 375175__SBML_DOTTSBML_DOT__peg_._840

8. Propane-1,3-diol:NAD+ 1-oxidoreductase, EC 1.1.1.1, 1.1.1.202
   NADH + H+ + Propanal ⇌ NAD + Optal  (cytosol)
   Genes: 375175__SBML_DOTTSBML_DOT__peg_._2343

9. 2-Hydroxybutyrate:NAD+ oxidoreductase, EC 1.1.1.27
   NAD + 2-Hydroxybutyrate ⇌ NADH + H+ + 2-Oxobutyrate  (cytosol)
   Genes: 375175__SBML_DOTTSBML_DOT__peg_._107 or 375175__SBML_DOTTSBML_DOT__peg_._1581 or 375175__SBML_DOTTSBML_DOT__peg_._2277

Subsystem: Propanoate metabolism